# Methane metabolism - Rickettsia slovaca 13-B
KEGG pathway rsv00680
Organism: Rickettsia slovaca 13-B (Prokaryotes > Bacteria > Alphaproteobacteria > Rickettsia)
The steps and any description are KEGG's general ones. This genome's genes are matched to them by orthology.
Class: Metabolism > Energy metabolism

[Reactions]
- Glycine => L-Serine. 5,10-Methylenetetrahydrofolate + Glycine + H2O <=> Tetrahydrofolate + L-Serine (R00945, EC 2.1.2.1). Catalysed by glycine hydroxymethyltransferase: glyA (Rsl_1320).
- Oxaloacetate => (S)-Malate. (S)-Malate + NAD+ <=> Oxaloacetate + NADH + H+ (R00342, EC 1.1.1.37). Catalysed by malate dehydrogenase: mdh (Rsl_608).
- (2R)-3-Sulfolactate => 3-Sulfopyruvate. (2R)-3-Sulfolactate + NAD+ <=> 3-Sulfopyruvate + NADH + H+ (R07136, EC 1.1.1.37). Catalysed by malate dehydrogenase: mdh.
- L-Serine => 5,10-Methylenetetrahydromethanopterin. L-Serine + 5,6,7,8-Tetrahydromethanopterin <=> 5,10-Methylenetetrahydromethanopterin + Glycine + H2O (R09099, EC 2.1.2.1). Catalysed by glycine hydroxymethyltransferase: glyA.
